Phosphonate and phosphinate metabolism in Lactiplantibacillus pentosus
Subsystem of Lactobacillus pentosus MP-10 (Tjmoutinho/Lactobacillus), a genome-scale metabolic model of Lactiplantibacillus pentosus. It holds 3 reactions and 3 genes.
The model file names no subsystems; reactions are grouped by the subsystem or pathway that their identifiers have in BiGG, VMH, KEGG or MetaCyc, so a group may be only a fragment of its pathway.

- CTP + Ciliatine ⇌ PPi + H+ + CMPciliatine in the cytosol. CTP:ethanolamine-phosphate cytidylyltransferase (EC 2.7.7.14), encoded by 1028490_._4_._peg_._1740.
- Pyruvate + Ciliatine ⇌ L-Alanine + Phosphonoacetaldehyde in the cytosol. (2-Aminoethyl)phosphonate:pyruvate aminotransferase (EC 2.6.1.37), encoded by 1028490_._4_._peg_._928.
- H2O + Phosphonoacetaldehyde → Phosphate + H+ + Acetaldehyde in the cytosol. 2-Phosphonoacetaldehyde phosphonohydrolase (EC 3.11.1.1), encoded by 1028490_._4_._peg_._929.